Path2Models BMID000000140666: Starch and sucrose metabolism
Organism: Kribbella flavida (strain DSM 17836 / JCM 10339 / NBRC 14399)
30 reactions and 51 genes.
The model assigns no subsystems; reactions are grouped by the KEGG pathway of their KEGG reaction, so a group may be only a fragment of its pathway. Arrows are two-way because the pipeline did not curate directions.

- beta-D-fructofuranose 6-phosphate(2-) ⇌ alpha-D-glucose 6-phosphate(2-) in the intracellular. alpha-D-Glucose 6-phosphate ketol-isomerase (EC 5.3.1.9), encoded by Kfla_3270.
- alpha-D-glucose 6-phosphate(2-) ⇌ alpha-D-glucose 1-phosphate(2-) in the intracellular. alpha-D-Glucose 1-phosphate 1,6-phosphomutase (EC 5.4.2.10, 5.4.2.2, 5.4.2.5, 5.4.2.6, 5.4.2.8), encoded by Kfla_4582 or MetaCyc_GI0F_4620_MONOMER.
- H(+) + diphosphate(3-) + UDP-D-glucose(2-) ⇌ H(+) + UTP (3-) + alpha-D-glucose 1-phosphate(2-) in the intracellular. UTP:alpha-D-glucose-1-phosphate uridylyltransferase (EC 2.7.7.9), encoded by Kfla_5768 or MetaCyc_GI0F_5820_MONOMER.
- H(+) + ATP + alpha-D-glucose 1-phosphate(2-) ⇌ diphosphate(3-) + ADP-D-glucose in the intracellular. ATP:alpha-D-glucose-1-phosphate adenylyltransferase (EC 2.7.7.27), encoded by Kfla_5496 or MetaCyc_GI0F_5544_MONOMER.
- linear maltodextrin + ADP ⇌ ADP-D-glucose + linear maltodextrin in the intracellular. ADP-glucose:1,4-alpha-D-glucan 4-alpha-D-glucosyltransferase (EC 2.4.1.21), encoded by Kfla_5498.
- linear maltodextrin ⇌ starch in the intracellular. 1,4-alpha-D-Glucan:1,4-alpha-D-glucan 6-alpha-D-(1,4-alpha-D-glucano)-transferase (EC 2.4.1.18), encoded by Kfla_4953.
- starch ⇌ starch + H2O in the intracellular. 1,4-alpha-D-Glucan glucanohydrolase (EC 3.2.1.1), encoded by Kfla_4951.
- linear maltodextrin + alpha-D-glucose 1-phosphate(2-) ⇌ starch + phosphate in the intracellular. 1,4-alpha-D-Glucan:orthophosphate alpha-D-glucosyltransferase (EC 2.4.1.1), encoded by Kfla_4940.
- alpha,alpha-trehalose ⇌ starch in the intracellular. R09995, encoded by Kfla_0736 or Kfla_0737 or Kfla_0738 or Kfla_4935.
- maltose ⇌ D-glucopyranose + linear maltodextrin in the intracellular. 1,4-alpha-D-Glucan:1,4-alpha-D-glucan 4-alpha-D-glycosyltransferase (EC 2.4.1.25), encoded by Kfla_2240 or Kfla_1104 or Kfla_1271 or Kfla_2592 or Kfla_4051 or Kfla_4534 or Kfla_4676.
- linear maltodextrin + phosphate ⇌ alpha-maltose 1-phosphate + linear maltodextrin in the intracellular. alpha-maltose 1-phosphate:(1->4)-alpha-D-glucan 4-alpha-D-maltosyltransferase (EC 2.4.99.16), encoded by Kfla_4941.
- H(+) + alpha-maltose 1-phosphate + ADP ⇌ maltose + ATP in the intracellular. ATP:alpha-maltose 1-phosphotransferase (EC 2.7.1.175), encoded by Kfla_4952.
- maltose + H2O ⇌ 2 alpha-D-glucose in the intracellular. maltose glucohydrolase (EC 3.2.1.20), encoded by Kfla_1104 or Kfla_1271 or Kfla_2592 or Kfla_4051 or Kfla_4534 or Kfla_4676 or Kfla_2240.
- H(+) + alpha-D-glucose 6-phosphate(2-) + ADP ⇌ ATP + alpha-D-glucose in the intracellular. ATP:alpha-D-glucose 6-phosphotransferase (EC 2.7.1.1, 2.7.1.2), encoded by Kfla_0661 or Kfla_1462 or Kfla_2585 or Kfla_2820 or Kfla_2821 or Kfla_5879.
- sucrose + H2O ⇌ beta-D-fructofuranose + alpha-D-glucose in the intracellular. sucrose alpha-glucohydrolase (EC 3.2.1.20, 3.2.1.21, 3.2.1.22, 3.2.1.26, 3.2.1.48), encoded by Kfla_1104 or Kfla_1271 or Kfla_2592 or Kfla_4051 or Kfla_4534 or Kfla_4676.
- H2O + D-glucoside ⇌ a primary alcohol + alpha-D-glucose in the intracellular. D-Glucoside glucohydrolase (EC 3.2.1.21), encoded by Kfla_1071 or Kfla_1825 or Kfla_3310 or Kfla_3926 or Kfla_4226 or Kfla_4693 or Kfla_5258 or Kfla_5268 or Kfla_5276 or Kfla_6337.
- H2O + alpha-D-glucose 6-phosphate(2-) ⇌ phosphate + alpha-D-glucose in the intracellular. alpha-D-Glucose 6-phosphate phosphohydrolase (EC 3.1.3.9), encoded by Kfla_0661 or Kfla_1462 or Kfla_2585 or Kfla_2820 or Kfla_2821 or Kfla_5879.
- H(+) + ADP + beta-D-fructofuranose 6-phosphate(2-) ⇌ beta-D-fructofuranose + ATP in the intracellular. ATP:D-fructose 6-phosphotransferase (EC 2.7.1.1, 2.7.1.4), encoded by Kfla_5588.
- alpha,alpha-trehalose ⇌ maltose in the intracellular. Maltose alpha-D-glucosylmutase (EC 5.4.99.16, 5.4.99.6), encoded by Kfla_4951.
- H(+) + alpha,alpha-trehalose + ADP ⇌ D-glucopyranose + ADP-D-glucose in the intracellular. ADP-glucose: D-glucose 1-alpha-D-glucosyltransferase (EC 2.4.1.245), encoded by MetaCyc_GI0F_4994_MONOMER.
- H(+) + diphosphate(3-) + CDP-D-glucose(2-) ⇌ H(+) + CTP(3-) + alpha-D-glucose 1-phosphate(2-) in the intracellular. CTP:alpha-D-glucose-1-phosphate cytidylyltransferase (EC 2.7.7.33), no gene assigned.
- H(+) + 3-phospho-D-glycerate + alpha-D-glucose 1,6-bisphosphate(4-) ⇌ 3-phosphonato-D-glyceroyl phosphate(4-) + alpha-D-glucose 1-phosphate(2-) in the intracellular. 3-phospho-D-glyceroyl-phosphate:alpha-D-glucose-1-phosphate 6-phosphotransferase (EC 2.7.1.106), encoded by MetaCyc_GI0F_1407_MONOMER.
- H(+) + UDP + alpha,alpha-trehalose 6-phosphate(2-) ⇌ alpha-D-glucose 6-phosphate(2-) + UDP-D-glucose(2-) in the intracellular. UDPglucose:D-glucose-6-phosphate 1-alpha-D-glucosyltransferase (EC 2.4.1.15), encoded by Kfla_1215 or MetaCyc_GI0F_1230_MONOMER.
- H2O + UDP-D-glucose(2-) + 2 NAD(+) ⇌ 3 H(+) + 2 NADH(2-) + UDP-alpha-D-glucuronate(3-) in the intracellular. UDP-glucose:NAD+ 6-oxidoreductase (EC 1.1.1.22), encoded by Kfla_1451 or MetaCyc_GI0F_1466_MONOMER.
- H2O + alpha,alpha-trehalose 6-phosphate(2-) ⇌ alpha,alpha-trehalose + phosphate in the intracellular. Trehalose-6-phosphate phosphohydrolase (EC 3.1.3.12), encoded by Kfla_1220 or MetaCyc_GI0F_1235_MONOMER.
- beta-D-glucose 1-phosphate(2-) ⇌ beta-D-glucose 6-phosphate(2-) in the intracellular. beta-D-Glucose 1-phosphate 1,6-phosphomutase (EC 5.4.2.6), no gene assigned.
- H2O + Cellulose ⇌ beta-D-glucose + Cellulose in the intracellular. 1,4-beta-D-Glucan glucohydrolase (EC 3.2.1.21), encoded by Kfla_1071 or Kfla_1825 or Kfla_3310 or Kfla_3926 or Kfla_4226 or Kfla_4693 or Kfla_5258 or Kfla_5268 or Kfla_5276 or Kfla_6337.
- H2O + cellobiose ⇌ 2 beta-D-glucose in the intracellular. cellobiose glucohydrolase (EC 3.2.1.21), encoded by Kfla_1071 or Kfla_1825 or Kfla_3310 or Kfla_3926 or Kfla_4226 or Kfla_4693 or Kfla_5258 or Kfla_5268 or Kfla_5276 or Kfla_6337.
- H2O + Cellulose ⇌ cellobiose + Cellulose in the intracellular. 1,4-(1,3;1,4)-beta-D-Glucan 4-glucanohydrolase (EC 3.2.1.4, 3.2.1.91), encoded by Kfla_1714.
- H2O + 1,4-beta-D-Xylan ⇌ D-xylose + 1,4-beta-D-Xylan in the intracellular. D-xylose xylohydrolase (EC 3.2.1.37), encoded by Kfla_5389.

Genes: Kfla_3270, Kfla_4582, MetaCyc_GI0F_4620_MONOMER, Kfla_0661, Kfla_1462, Kfla_2585, Kfla_2820, Kfla_2821, Kfla_5879, Kfla_5768, MetaCyc_GI0F_5820_MONOMER, Kfla_1451, MetaCyc_GI0F_1466_MONOMER, Kfla_5588, Kfla_1071, Kfla_1825, Kfla_3310, Kfla_3926, Kfla_4226, Kfla_4693, Kfla_5258, Kfla_5268, Kfla_5276, Kfla_6337, Kfla_5389, Kfla_1104, Kfla_1271, Kfla_2592, Kfla_4051, Kfla_4534, Kfla_4676, Kfla_1714, Kfla_1215, MetaCyc_GI0F_1230_MONOMER, Kfla_5496, MetaCyc_GI0F_5544_MONOMER, Kfla_4953, Kfla_1220, MetaCyc_GI0F_1235_MONOMER, Kfla_4951, Kfla_2240, Kfla_4940, Kfla_5498, Kfla_4952, Kfla_4941, Kfla_0736, Kfla_0737, Kfla_0738, Kfla_4935, MetaCyc_GI0F_4994_MONOMER, MetaCyc_GI0F_1407_MONOMER